# Cardiolipin Biosynthesis CL(14:0/18:1(9Z)/16:1(9Z)/20:5(5Z,8Z,11Z,14Z,17Z)) (SMP0200896)

Organism: Homo sapiens
Category: Metabolic

## Description
Cardiolipin (CL) is an important component of the inner mitochondrial membrane where it constitutes about 20% of the total lipid composition. It is essential for the optimal function of numerous enzymes that are involved in mitochondrial energy metabolism (Wikipedia). Cardiolipin biosynthesis occurs mainly in the mitochondria, but there also exists an alternative synthesis route for CDP-diacylglycerol that takes place in the endoplasmic reticulum. This second route may supplement this pathway. All membrane-localized enzymes are coloured dark green in the image. First, dihydroxyacetone phosphate (or glycerone phosphate) from glycolysis is used by the cytosolic enzyme glycerol-3-phosphate dehydrogenase [NAD(+)] to synthesize sn-glycerol 3-phosphate. Second, the mitochondrial outer membrane enzyme glycerol-3-phosphate acyltransferase esterifies an acyl-group to the sn-1 position of sn-glycerol 3-phosphate to form 1-acyl-sn-glycerol 3-phosphate (lysophosphatidic acid or LPA). Third, the enzyme 1-acyl-sn-glycerol-3-phosphate acyltransferase converts LPA into phosphatidic acid (PA or 1,2-diacyl-sn-glycerol 3-phosphate) by esterifying an acyl-group to the sn-2 position of the glycerol backbone. PA is then transferred to the inner mitochondrial membrane to continue cardiolipin synthesis. Fourth, magnesium-dependent phosphatidate cytidylyltransferase catalyzes the conversion of PA into CDP-diacylglycerol. Fifth, CDP-diacylglycerol--glycerol-3-phosphate 3-phosphatidyltransferase synthesizes phosphatidylglycerophosphate (PGP). Sixth, phosphatidylglycerophosphatase and protein-tyrosine phosphatase dephosphorylates PGP to form phosphatidylglycerol (PG). Last, cardiolipin synthase catalyzes the synthesis of cardiolipin by transferring a phosphatidyl group from a second CDP-diacylglycerol to PG. It requires a divalent metal cation cofactor.

## Reactions among these elements
1. Dihydroxyacetone phosphate + NADH => Glycerol 3-phosphate + NAD; catalysed by Glycerol-3-phosphate dehydrogenase [NAD(+)], cytoplasmic (GPD1)
2. CDP-DG(14:0/18:1(9Z)) + Glycerol 3-phosphate => PGP(14:0/18:1(9Z)) + Cytidine monophosphate; catalysed by CDP-diacylglycerol--glycerol-3-phosphate 3-phosphatidyltransferase, mitochondrial
3. Tetradecanoyl-CoA  + Glycerol 3-phosphate => Coenzyme A + LysoPA(14:0/0:0); catalysed by Glycerol-3-phosphate acyltransferase (GPAM), glycerol-3-phosphate acyltransferase
4. LysoPA(14:0/0:0) + Oleoyl-CoA => Coenzyme A + PA(14:0/18:1(9Z)); catalysed by 1-Acyl-sn-glycerol-3-phosphate acyltransferase epsilon

## Proteins
Glycerol-3-phosphate dehydrogenase [NAD(+)], cytoplasmic (GPD1, P21695); 1-Acyl-sn-glycerol-3-phosphate acyltransferase epsilon (AGPAT5, Q9NUQ2); Phosphatidate cytidylyltransferase 2 (CDS2, O95674); CDP-diacylglycerol--glycerol-3-phosphate 3-phosphatidyltransferase, mitochondrial (PGS1, Q32NB8); Phosphatidylglycerophosphatase and protein-tyrosine phosphatase 1 (PTPMT1, Q8WUK0); Cardiolipin synthase (CRLS1, Q9UJA2); Glycerol-3-phosphate acyltransferase

## Genes in the diagram
GPAM

## Metabolites
CDP-DG(14:0/18:1(9Z)); CDP-DG(16:1(9Z)/20:5(5Z,8Z,11Z,14Z,17Z)); Coenzyme A; Cytidine monophosphate; Cytidine triphosphate; Dihydroxyacetone phosphate; Glycerol 3-phosphate; Hydrogen Ion; LysoPA(14:0/0:0); NAD; NADH; Oleoyl-CoA; PA(14:0/18:1(9Z)); PG(16:0/16:0); PGP(14:0/18:1(9Z)); Phosphate; Pyrophosphate; Tetradecanoyl-CoA ; Water

## References
PMID 16678169, PMID 21173190, PMID 22409430, PMID 16460752, PMID 24549054, PMID 7772607, PMID 14702039, PMID 17974005